YL44 (AGStecher/OMM12-Resource): L-tyrosine biosynthesis III
Organism: Akkermansia muciniphila
3 reactions and 3 genes.

reaction | equation | compartment | EC | gene rule | PMID
Chorismate pyruvatemutase | Chorismate => Prephenate | cytosol | 5.4.99.5 | QQR32181_1 | -
L-arogenate:2-oxoglutarate aminotransferase | Oxaloacetate + Pretyrosine <=> L-Aspartate + Prephenate | cytosol | 2.6.1.78 | QQR33664_1 or QQR33868_1 | -
L-arogenate:2-oxoglutarate aminotransferase | 2-Oxoglutarate + Pretyrosine <=> L-Glutamate + Prephenate | cytosol | 2.6.1.79 | QQR33664_1 or QQR33868_1 | -